# Cardiolipin Biosynthesis CL(i-12:0/i-24:0/a-15:0/i-19:0)[rac] (PW566940)

Organism: Mus musculus
Category: Metabolic
Propagated by homology from PW519714

## Summary
Cardiolipin (CL) is an important component of the inner mitochondrial membrane where it constitutes about 20% of the total lipid composition. It is essential for the optimal function of numerous enzymes that are involved in mitochondrial energy metabolism (Wikipedia). Cardiolipin biosynthesis occurs mainly in the mitochondria, but there also exists an alternative synthesis route for CDP-diacylglycerol that takes place in the endoplasmic reticulum. This second route may supplement this pathway. All membrane-localized enzymes are coloured dark green in the image. First, dihydroxyacetone phosphate (or glycerone phosphate) from glycolysis is used by the cytosolic enzyme glycerol-3-phosphate dehydrogenase [NAD(+)] to synthesize sn-glycerol 3-phosphate. Second, the mitochondrial outer membrane enzyme glycerol-3-phosphate acyltransferase esterifies an acyl-group to the sn-1 position of sn-glycerol 3-phosphate to form 1-acyl-sn-glycerol 3-phosphate (lysophosphatidic acid or LPA). Third, the enzyme 1-acyl-sn-glycerol-3-phosphate acyltransferase converts LPA into phosphatidic acid (PA or 1,2-diacyl-sn-glycerol 3-phosphate) by esterifying an acyl-group to the sn-2 position of the glycerol backbone. PA is then transferred to the inner mitochondrial membrane to continue cardiolipin synthesis. Fourth, magnesium-dependent phosphatidate cytidylyltransferase catalyzes the conversion of PA into CDP-diacylglycerol. Fifth, CDP-diacylglycerol--glycerol-3-phosphate 3-phosphatidyltransferase synthesizes phosphatidylglycerophosphate (PGP). Sixth, phosphatidylglycerophosphatase and protein-tyrosine phosphatase dephosphorylates PGP to form phosphatidylglycerol (PG). Last, cardiolipin synthase catalyzes the synthesis of cardiolipin by transferring a phosphatidyl group from a second CDP-diacylglycerol to PG. It requires a divalent metal cation cofactor.

## Reactions among these elements
1. Dihydroxyacetone phosphate + NADH => Glycerol 3-phosphate + NAD; catalyst: Glycerol-3-phosphate dehydrogenase [NAD(+)], cytoplasmic (Gpd1)
2. Isododecanoyl-CoA + Glycerol 3-phosphate => Coenzyme A + LysoPA(i-12:0/0:0); catalyst: Glycerol-3-phosphate acyltransferase
3. LysoPA(i-12:0/0:0) + Isotetracosanoyl-CoA => PA(i-12:0/i-24:0) + Coenzyme A; catalyst: 1-Acyl-sn-glycerol-3-phosphate acyltransferase epsilon
4. Cytidine triphosphate + PA(i-12:0/i-24:0) => Pyrophosphate + CDP-DG(i-12:0/i-24:0); catalyst: Phosphatidate cytidylyltransferase 2
5. CDP-DG(i-12:0/i-24:0) + Glycerol 3-phosphate => PGP(i-12:0/i-24:0) + Cytidine monophosphate; catalyst: CDP-diacylglycerol--glycerol-3-phosphate 3-phosphatidyltransferase, mitochondrial

## Proteins
Glycerol-3-phosphate dehydrogenase [NAD(+)], cytoplasmic (Gpd1, P13707); Glycerol-3-phosphate dehydrogenase [NAD(+)], cytoplasmic (Gpd1, Q5DTS5); 1-Acyl-sn-glycerol-3-phosphate acyltransferase epsilon (Agpat5, Q9D1E8); 1-acyl-sn-glycerol-3-phosphate acyltransferase epsilon (Agpat5, Q8CGN6); Phosphatidate cytidylyltransferase 2 (Cds2, Q99L43); Phosphatidate cytidylyltransferase 2 (Cds2, Q6NSU1); CDP-diacylglycerol--glycerol-3-phosphate 3-phosphatidyltransferase, mitochondrial (Pgs1, Q8BHF7); CDP-diacylglycerol--glycerol-3-phosphate 3-phosphatidyltransferase, mitochondrial (Pgs1, Q8R4R7); Phosphatidylglycerophosphatase and protein-tyrosine phosphatase 1 (Ptpmt1, Q66GT5); Phosphatidylglycerophosphatase and protein-tyrosine phosphatase 1 (Ptpmt1, Q9D622); Glycerol-3-phosphate acyltransferase; Cardiolipin synthase

## Genes in the diagram
Gpam, Crls1

## Metabolites
CDP-DG(a-15:0/i-19:0); CDP-DG(i-12:0/i-24:0); Coenzyme A; Cytidine monophosphate; Cytidine triphosphate; Dihydroxyacetone phosphate; Glycerol 3-phosphate; Hydrogen Ion; Isododecanoyl-CoA; Isotetracosanoyl-CoA; LysoPA(i-12:0/0:0); NAD; NADH; PA(i-12:0/i-24:0); PG(16:0/16:0); PGP(i-12:0/i-24:0); Phosphate; Pyrophosphate; Water